Lipopolysaccharide Biosynthesis / Recycling in an organism or community that the file does not name
Subsystem of E_coli_H10407 (behzadk/ParaGEM), a genome-scale metabolic model of an organism or community that the file does not name. It holds 61 reactions and 53 genes.
The model file names no subsystems; reactions are grouped by the subsystem or pathway that their identifiers have in BiGG, VMH, KEGG or MetaCyc, so a group may be only a fragment of its pathway.

1. Enterobacterial common antigen transferase (flippase, cytoplasm to periplasm) (ECAtpp)
   Undecaprenyl-diphospho N-acetylglucosamine-N-acetylmannosaminuronate-N-acetamido-4,6-dideoxy-D-galactose [cytosol] → Undecaprenyl-diphospho N-acetylglucosamine-N-acetylmannosaminuronate-N-acetamido-4,6-dideoxy-D-galactose [periplasm]
   Genes: CBJ03578_1

2. Enterobacterial common antigen polymerase (periplasm) (ECAP1pp)
   2 Undecaprenyl-diphospho N-acetylglucosamine-N-acetylmannosaminuronate-N-acetamido-4,6-dideoxy-D-galactose → (enterobacterial common antigen)x2 undecaprenyl-diphosphate + H+ + Undecaprenyl diphosphate  (periplasm)
   Genes: CBJ03571_1 and CBJ03580_1

3. Enterobacterial common antigen polymerase (periplasm) (ECAP2pp)
   (enterobacterial common antigen)x2 undecaprenyl-diphosphate + Undecaprenyl-diphospho N-acetylglucosamine-N-acetylmannosaminuronate-N-acetamido-4,6-dideoxy-D-galactose → (enterobacterial common antigen)x3 undecaprenyl-diphosphate + H+ + Undecaprenyl diphosphate  (periplasm)
   Genes: CBJ03571_1 and CBJ03580_1

4. Enterobacterial common antigen polymerase (periplasm) (ECAP3pp)
   (enterobacterial common antigen)x3 undecaprenyl-diphosphate + Undecaprenyl-diphospho N-acetylglucosamine-N-acetylmannosaminuronate-N-acetamido-4,6-dideoxy-D-galactose → (enterobacterial common antigen)x4 undecaprenyl-diphosphate + H+ + Undecaprenyl diphosphate  (periplasm)
   Genes: CBJ03571_1 and CBJ03580_1

5. Enterobacterial common antigen (x4) O-antigen ligase (periplasm) (ECA4OALpp)
   Core oligosaccharide lipid A + (enterobacterial common antigen)x4 undecaprenyl-diphosphate → (enterobacterial common antigen)x4 core oligosaccharide lipid A + H+ + Undecaprenyl diphosphate  (periplasm)
   Genes: CBJ03372_1

6. Enterobacterial common antigen (x4) core oligosaccharide lipid A transport via ABC system (periplasm to extracellular) (ECA4COLIPAabctex)
   ATP [cytosol] + H2O [cytosol] + (enterobacterial common antigen)x4 core oligosaccharide lipid A [periplasm] → ADP [cytosol] + H+ [cytosol] + Phosphate [cytosol] + (enterobacterial common antigen)x4 core oligosaccharide lipid A [extracellular space]
   Genes: CBJ02965_1 and CBJ02966_1 and CBJ02967_1 and CBJ04116_1 and CBJ04117_1

7. Lipid A core kinase (periplasm) (COLIPAKpp)
   Core oligosaccharide lipid A + Undecaprenyl diphosphate → Core oligosaccharide lipid A diphosphate + Undecaprenyl phosphate  (periplasm)
   Genes: CBJ01815_1

8. Core oligosaccharide lipid A diphosphate transport via ABC system (periplasm to extracellular) (COLIPAPabctex)
   ATP [cytosol] + H2O [cytosol] + Core oligosaccharide lipid A diphosphate [periplasm] → ADP [cytosol] + H+ [cytosol] + Phosphate [cytosol] + Core oligosaccharide lipid A diphosphate [extracellular space]
   Genes: CBJ02965_1 and CBJ02966_1 and CBJ02967_1 and CBJ04116_1 and CBJ04117_1

9. Undecaprenyl phosphate transport (cytoplasm to periplasm) (UDCPPtppi)
   Undecaprenyl phosphate [periplasm] → Undecaprenyl phosphate [cytosol]

10. Undecaprenyl phosphate-L-Ara4FN transferase (UPLA4FNT)
   Undecaprenyl phosphate + Uridine 5''-diphospho-{beta}-4-deoxy-4-formamido-L-arabinose → Undecaprenyl phosphate-4-amino-4-formyl-L-arabinose + UDP  (cytosol)
   Genes: CBJ01892_1

11. Undecaprenyl phosphate-L-Ara4FN formylase (UPLA4FNF)
   H2O + Undecaprenyl phosphate-4-amino-4-formyl-L-arabinose → Formate + Undecaprenyl phosphate-4-amino-4-deoxy-L-arabinose  (cytosol)
   Genes: CBJ01894_1

12. Transport (cytoplasm to periplasm) (ULA4Ntppi)
   Undecaprenyl phosphate-4-amino-4-deoxy-L-arabinose [cytosol] → Undecaprenyl phosphate-4-amino-4-deoxy-L-arabinose [periplasm]
   Genes: CBJ01896_1 and CBJ01897_1

13. 4-amino-4-deoxy-L-arabinotransferase (LPS lipid A modification, periplasmic face of membrane)) (LA4NTpp)
   Core oligosaccharide lipid A + Undecaprenyl phosphate-4-amino-4-deoxy-L-arabinose → 4-Amino-4-deoxy-L-arabinose modified core oligosaccharide lipid A + Undecaprenyl phosphate  (periplasm)
   Genes: CBJ01895_1

14. Arabinose modified core oligosaccharide lipid A transport via ABC system (periplasm to extracellular) (ACOLIPAabctex)
   ATP [cytosol] + H2O [cytosol] + 4-Amino-4-deoxy-L-arabinose modified core oligosaccharide lipid A [periplasm] → ADP [cytosol] + H+ [cytosol] + Phosphate [cytosol] + 4-Amino-4-deoxy-L-arabinose modified core oligosaccharide lipid A [extracellular space]
   Genes: CBJ02965_1 and CBJ02966_1 and CBJ02967_1 and CBJ04116_1 and CBJ04117_1

15. KDO(2)-lipid IV A transport via ABC system (periplasm to extracellular) (K2L4Aabctex)
   ATP [cytosol] + H2O [cytosol] + KDO(2)-lipid IV(A) [periplasm] → ADP [cytosol] + H+ [cytosol] + Phosphate [cytosol] + KDO(2)-lipid IV(A) [extracellular space]
   Genes: CBJ02965_1 and CBJ02966_1 and CBJ02967_1 and CBJ04116_1 and CBJ04117_1

16. 3-deoxy -D-manno-octulosonic -acid 8-phosphate synthase (KDOPS), EC 2.5.1.55
   D-Arabinose 5-phosphate + H2O + Phosphoenolpyruvate → 3-Deoxy-D-manno-octulosonate 8-phosphate + Phosphate  (cytosol)
   Genes: CBJ00821_1

17. 3-deoxy-manno-octulosonate-8-phosphatase (KDOPP), EC 3.1.3.45
   H2O + 3-Deoxy-D-manno-octulosonate 8-phosphate → 3-Deoxy-D-manno-2-octulosonate + Phosphate  (cytosol)
   Genes: CBJ02964_1

18. 3-deoxy-manno-octulosonate cytidylyltransferase (KDOCT2), EC 2.7.7.38
   CTP + 3-Deoxy-D-manno-2-octulosonate → CMP-3-deoxy-D-manno-octulosonate + Diphosphate  (cytosol)
   Genes: CBJ00494_1

19. 3-deoxy-D-manno-octulosonic acid transferase (MOAT), EC 2.4.99.12
   CMP-3-deoxy-D-manno-octulosonate + 2,3,2'3'-Tetrakis(beta-hydroxymyristoyl)-D-glucosaminyl-1,6-beta-D-glucosamine 1,4'-bisphosphate → CMP + H+ + KDO-lipid IV(A)  (cytosol)
   Genes: CBJ03381_1

20. 3-deoxy-D-manno-octulosonic acid transferase (MOAT2), EC 2.4.99.13
   CMP-3-deoxy-D-manno-octulosonate + KDO-lipid IV(A) → CMP + H+ + KDO(2)-lipid IV(A)  (cytosol)
   Genes: CBJ03381_1

21. Endotoxin Synthesis (lauroyl transferase) (EDTXS1), EC 2.3.1.241
   Dodecanoyl-ACP (n-C12:0ACP) + KDO(2)-lipid IV(A) → Acyl carrier protein + KDO(2)-lipid IV(A) with laurate  (cytosol)
   Genes: CBJ00625_1

22. UDP-N-acetylglucosamine acyltransferase (UAGAAT), EC 2.3.1.129
   (R)-3-Hydroxytetradecanoyl-[acyl-carrier protein] + UDP-N-acetyl-D-glucosamine ⇌ Acyl carrier protein + UDP-3-O-(3-hydroxytetradecanoyl)-N-acetylglucosamine  (cytosol)
   Genes: CBI99677_1 or (CBI99677_1 and CBJ00667_1)

23. UDP-3-O-acetylglucosamine deacetylase (UHGADA), EC 3.5.1.108
   H2O + UDP-3-O-(3-hydroxytetradecanoyl)-N-acetylglucosamine → Acetate + UDP-3-O-(3-hydroxytetradecanoyl)-D-glucosamine  (cytosol)
   Genes: CBI99595_1

24. UDP-3-O-(3-hydroxymyristoyl)glucosamine acyltransferase (U23GAAT), EC 2.3.1.191
   (R)-3-Hydroxytetradecanoyl-[acyl-carrier protein] + UDP-3-O-(3-hydroxytetradecanoyl)-D-glucosamine → Acyl carrier protein + H+ + UDP-2,3-bis(3-hydroxytetradecanoyl)glucosamine  (cytosol)
   Genes: CBI99675_1

25. Lipid A disaccaride synthase (LPADSS), EC 2.4.1.182
   2,3-Bis(3-hydroxytetradecanoyl)-beta-D-glucosaminyl 1-phosphate + UDP-2,3-bis(3-hydroxytetradecanoyl)glucosamine → H+ + Lipid A Disaccharide + UDP  (cytosol)
   Genes: CBI99678_1

26. Tetraacyldisaccharide 4'kinase (TDSK), EC 2.7.1.130
   ATP + Lipid A Disaccharide → ADP + H+ + 2,3,2'3'-Tetrakis(beta-hydroxymyristoyl)-D-glucosaminyl-1,6-beta-D-glucosamine 1,4'-bisphosphate  (cytosol)
   Genes: CBJ00491_1

27. UDP-sugar hydrolase (USHD), EC 3.6.1.54
   H2O + UDP-2,3-bis(3-hydroxytetradecanoyl)glucosamine → 2 H+ + 2,3-Bis(3-hydroxytetradecanoyl)-beta-D-glucosaminyl 1-phosphate + UMP  (cytosol)
   Genes: CBJ00036_1 or CBJ00082_1

28. Endotoxin Synthesis (myristoyl transferase) (EDTXS2), EC 2.3.1.243
   KDO(2)-lipid IV(A) with laurate + Myristoyl-ACP (n-C14:0ACP) → Acyl carrier protein + KDO(2)-lipid (A)  (cytosol)
   Genes: CBJ01393_1

29. Heptosyltransferase I (LPS core synthesis) (HEPT1), EC 2.4
   ADP-L-glycero-D-manno-heptose + KDO(2)-lipid (A) → ADP + H+ + Heptosyl-kdo2-lipidA  (cytosol)
   Genes: CBJ03371_1

30. Heptosyltransferase II (LPS core synthesis) (HEPT2), EC 2
   ADP-L-glycero-D-manno-heptose + Heptosyl-kdo2-lipidA → ADP + H+ + Heptosyl-heptosyl-kdo2-lipidA  (cytosol)
   Genes: CBJ03370_1

31. LPS heptose kinase I (LPS core synthesis) (HEPK1)
   ATP + Heptosyl-heptosyl-kdo2-lipidA → ADP + H+ + Phospho-heptosyl-heptosyl-kdo2-lipidA  (cytosol)
   Genes: CBJ01874_1 or CBJ03378_1

32. Heptosyltransferase III (LPS core synthesis) (HEPT3)
   ADP-L-glycero-D-manno-heptose + Phospho-heptosyl-heptosyl-kdo2-lipidA → ADP + H+ + Heptosyl-phospho-heptosyl-heptosyl-kdo2-lipidA  (cytosol)
   Genes: CBJ03380_1

33. LPS heptose kinase II (LPS core synthesis) (HEPK2)
   ATP + Heptosyl-phospho-heptosyl-heptosyl-kdo2-lipidA → ADP + H+ + Phospho-heptosyl-phospho-heptosyl-heptosyl-kdo2-lipidA  (cytosol)
   Genes: CBJ03375_1

34. 3-deoxy-D-manno-octulosonic acid transferase III (LPS core biosynthesis) (MOAT3C)
   CMP-3-deoxy-D-manno-octulosonate + Phospho-heptosyl-phospho-heptosyl-heptosyl-kdo2-lipidA → CMP + H+ + Kdo-phospho-heptosyl-phospho-heptosyl-heptosyl-kdo2-lipidA  (cytosol)

35. Rhamnosyltransferase I (LPS core biosynthesis) (RHAT1)
   DTDP-L-rhamnose + Kdo-phospho-heptosyl-phospho-heptosyl-heptosyl-kdo2-lipidA → DTDP + H+ + Inner core oligosaccharide lipid A (E coli)  (cytosol)

36. Glucosyltransferase I (LPS core synthesis) (GLCTR1)
   Inner core oligosaccharide lipid A (E coli) + UDPglucose → Glucosyl-inner core oligosaccharide lipid A + H+ + UDP  (cytosol)
   Genes: CBJ03379_1

37. Galactosyltransferase I (LPS core synthesis) (GALT1)
   Glucosyl-inner core oligosaccharide lipid A + UDPglucose → Galactosyl-glucosyl-inner core oligosaccharide lipid A + H+ + UDP  (cytosol)

38. Glucosyltransferase II (LPS core synthesis) (GLCTR2)
   Galactosyl-glucosyl-inner core oligosaccharide lipid A + UDPglucose → Glucosyl-galactosyl-glucosyl-inner core oligosaccharide lipid A + H+ + UDP  (cytosol)
   Genes: CBJ03377_1

39. Glucosyltransferase III (LPS core synthesis) (GLCTR3)
   Glucosyl-galactosyl-glucosyl-inner core oligosaccharide lipid A + UDPglucose → Glucosyl-glucosyl-galactosyl-glucosyl-inner core oligosaccharide lipid A + H+ + UDP  (cytosol)
   Genes: CBJ02209_1 or CBJ03374_1

40. Heptosyltransferase IV (LPS core synthesis) (HEPT4), EC 2.4.1.56
   ADP-L-glycero-D-manno-heptose + Glucosyl-glucosyl-galactosyl-glucosyl-inner core oligosaccharide lipid A → ADP + Core oligosaccharide lipid A + H+  (cytosol)

41. Core oligosaccharide lipid A transport via ABC system (periplasm) (COLIPAabcpp)
   ATP [cytosol] + Core oligosaccharide lipid A [cytosol] + H2O [cytosol] → ADP [cytosol] + H+ [cytosol] + Phosphate [cytosol] + Core oligosaccharide lipid A [periplasm]
   Genes: CBJ00005_1 or CBJ00490_1

42. Core oligosaccharide lipid A transport via ABC system (periplasm to extracellular) (COLIPAabctex)
   ATP [cytosol] + H2O [cytosol] + Core oligosaccharide lipid A [periplasm] → ADP [cytosol] + H+ [cytosol] + Phosphate [cytosol] + Core oligosaccharide lipid A [extracellular space]
   Genes: CBJ02965_1 and CBJ02966_1 and CBJ02967_1 and CBJ04116_1 and CBJ04117_1

43. Core oligosaccharide lipid A:hexadecanoate transferase (n-C16:0) (extracellular membrane) (LIPAHT2ex)
   Core oligosaccharide lipid A + H+ + Hexadecanoate (n-C16:0) → H2O + Hepta-acylated core oligosaccharide lipid A (E. coli)  (extracellular space)
   Genes: CBJ00158_1

44. Lipid A transport via ABC system (periplasm) (LIPAabcpp)
   ATP [cytosol] + H2O [cytosol] + KDO(2)-lipid (A) [cytosol] → ADP [cytosol] + H+ [cytosol] + Phosphate [cytosol] + KDO(2)-lipid (A) [periplasm]
   Genes: CBJ00005_1 or CBJ00490_1

45. Lipid A transport via ABC system (periplasm to extracellular) (LIPAabctex)
   ATP [cytosol] + H2O [cytosol] + KDO(2)-lipid (A) [periplasm] → ADP [cytosol] + H+ [cytosol] + Phosphate [cytosol] + KDO(2)-lipid (A) [extracellular space]
   Genes: CBJ02965_1 and CBJ02966_1 and CBJ02967_1 and CBJ04116_1 and CBJ04117_1

46. Lipid A:hexadecanoate transferase (n-C16:0) (extracellular membrane) (LIPAHTex)
   H+ + Hexadecanoate (n-C16:0) + KDO(2)-lipid (A) → H2O + Hepta-acylated KDO(2)-lipid (A)  (extracellular space)
   Genes: CBJ00158_1

47. Phosphoethanolamine transferase (c-C16:1) (PETNT161pp)
   KDO(2)-lipid (A) + Phosphatidylethanolamine (dihexadec-9enoyl, n-C16:1) → 1,2-Diacyl-sn-glycerol (dihexadec-9-enoyl, n-C16:1) + Phosphoethanolamine KDO(2)-lipid (A)  (periplasm)
   Genes: CBJ03292_1 or CBJ03931_1

48. Phosphoethanolamine lipid A transport via ABC system (periplasm to extracellular) (ENLIPAabctex)
   ATP [cytosol] + H2O [cytosol] + Phosphoethanolamine KDO(2)-lipid (A) [periplasm] → ADP [cytosol] + H+ [cytosol] + Phosphate [cytosol] + Phosphoethanolamine KDO(2)-lipid (A) [extracellular space]
   Genes: CBJ02965_1 and CBJ02966_1 and CBJ02967_1 and CBJ04116_1 and CBJ04117_1

49. Phosphoethanolamine transferase (c-C16:1) (PETNT181pp)
   KDO(2)-lipid (A) + Phosphatidylethanolamine (dioctadec-11-enoyl, n-C18:1) → 1,2-Diacyl-sn-glycerol (dioctadec-11-enoyl, n-C18:1) + Phosphoethanolamine KDO(2)-lipid (A)  (periplasm)
   Genes: CBJ03292_1 or CBJ03931_1

50. Endotoxin Synthesis (palmitoleoyl ACP) (EDTXS3)
   Cis-hexadec-9-enoyl-[acyl-carrier protein] (n-C16:1) + KDO(2)-lipid IV(A) → Acyl carrier protein + KDO(2)-lipid IV(A) with palmitoleoyl  (cytosol)
   Genes: CBJ02001_1

51. Endotoxin Synthesis (myristoyl transferase) (EDTXS4)
   KDO(2)-lipid IV(A) with palmitoleoyl + Myristoyl-ACP (n-C14:0ACP) → Acyl carrier protein + Cold adapted KDO(2)-lipid (A)  (cytosol)
   Genes: CBJ01393_1

52. Lipid (cold) A transport via ABC system (periplasm) (LIPACabcpp)
   ATP [cytosol] + H2O [cytosol] + Cold adapted KDO(2)-lipid (A) [cytosol] → ADP [cytosol] + H+ [cytosol] + Phosphate [cytosol] + Cold adapted KDO(2)-lipid (A) [periplasm]
   Genes: CBJ00490_1

53. Cold lipid A transport via ABC system (periplasm to extracellular) (CLIPAabctex)
   ATP [cytosol] + H2O [cytosol] + Cold adapted KDO(2)-lipid (A) [periplasm] → ADP [cytosol] + H+ [cytosol] + Phosphate [cytosol] + Cold adapted KDO(2)-lipid (A) [extracellular space]
   Genes: CBJ02965_1 and CBJ02966_1 and CBJ02967_1 and CBJ04116_1 and CBJ04117_1

54. Sedoheptulose 7-phosphate isomerase (S7PI), EC 5.3.1.28
   Sedoheptulose 7-phosphate → D-Glycero-D-manno-heptose 7-phosphate  (cytosol)
   Genes: CBI99747_1 or CBJ02917_1 or CBJ03907_1

55. D-glycero-D-manno-heptose 7-phosphate kinase (GMHEPK)
   ATP + D-Glycero-D-manno-heptose 7-phosphate → ADP + D-Glycero-D-manno-heptose 1,7-bisphosphate + H+  (cytosol)
   Genes: CBJ02823_1

56. D-glycero-D-manno-heptose 1,7-bisphosphate phosphatase (GMHEPPA)
   D-Glycero-D-manno-heptose 1,7-bisphosphate + H2O → D-Glycero-D-manno-heptose 1-phosphate + Phosphate  (cytosol)
   Genes: CBI99697_1

57. D-glycero-D-manno-hepose 1-phosphate adenyltransferase (GMHEPAT), EC 2.7.7.70
   ATP + D-Glycero-D-manno-heptose 1-phosphate + H+ → ADP-D-glycero-D-manno-heptose + Diphosphate  (cytosol)
   Genes: CBJ02823_1

58. ADP-D-glycero-D-manno-heptose epimerase (AGMHE), EC 5.1.3.20
   ADP-D-glycero-D-manno-heptose → ADP-L-glycero-D-manno-heptose  (cytosol)
   Genes: CBJ03369_1

59. UDP-glucuronate C-4'' decarboxylase (UDPGDC), EC 1.1.1.305
   Nicotinamide adenine dinucleotide + UDP-D-glucuronate → CO2 + Nicotinamide adenine dinucleotide - reduced + UDP-4-keto-pyranose  (cytosol)
   Genes: CBJ01893_1

60. UDP-4''-ketopentose:UDP-4-amino-4-deoxy-L-arabinose aminotransferase (UDPKAAT), EC 2.6.1.87
   L-Glutamate + UDP-4-keto-pyranose ⇌ 2-Oxoglutarate + Uridine 5''-diphospho-{beta}-4-deoxy-4-amino-L-arabinose  (cytosol)
   Genes: CBJ01891_1

61. UDP-L-Ara4N formyltransferase (ULA4NFT), EC 2.1.2.13
   10-Formyltetrahydrofolate + Uridine 5''-diphospho-{beta}-4-deoxy-4-amino-L-arabinose → H+ + 5,6,7,8-Tetrahydrofolate + Uridine 5''-diphospho-{beta}-4-deoxy-4-formamido-L-arabinose  (cytosol)
   Genes: CBJ01893_1

Genes: CBJ02965_1, CBJ02966_1, CBJ02967_1, CBJ04116_1, CBJ04117_1, CBJ03369_1, CBJ00005_1, CBJ00490_1, CBJ01815_1, CBJ03372_1, CBJ03571_1, CBJ03580_1, CBJ03578_1, CBJ00625_1, CBJ01393_1, CBJ02001_1, CBJ03379_1, CBJ03377_1, CBJ02209_1, CBJ03374_1, CBJ02823_1, CBI99697_1, CBJ01874_1, CBJ03378_1, CBJ03375_1, CBJ03371_1, CBJ03370_1, CBJ03380_1, CBJ00494_1, CBJ02964_1, CBJ00821_1, CBJ01895_1, CBJ00158_1, CBI99678_1, CBJ03381_1, CBJ03292_1, CBJ03931_1, CBI99747_1, CBJ02917_1, CBJ03907_1, CBJ00491_1, CBI99675_1, CBI99677_1, CBJ00667_1, CBJ01893_1, CBJ01891_1, CBI99595_1, CBJ01896_1, CBJ01897_1, CBJ01894_1, CBJ01892_1, CBJ00036_1, CBJ00082_1